Benzoate degradation in Escherichia coli 179550
Subsystem of AGORA2 Escherichia coli 179550, a genome-scale metabolic model of Escherichia coli 179550, version 2.01. It holds 3 reactions and 2 genes.

1. 3-oxoadipyl-CoA thiolase (3OXCOAT), EC 2.3.1.174
   CoA + 3-Oxoadipyl-CoA -> Acetyl-CoA + Succinyl-CoA  (cytosol)

2. 1,2-dihydrodihydroxybenzoate dehydrogenase (BZDIOLDH), EC 1.3.1.25
   cis-1,2-dihydroxycyclohexa-3,5-diene-1-carboxylate + NAD+ -> Catechol + CO2 + H+ + NADH  (cytosol)
   Genes: WP_000347652.1

3. benzoylformate carboxy-lyase (BZLFCL)
   Benzoylformate + H+ <-> Benzaldehyde + CO2  (cytosol)
   Genes: EC179550_RS12095

Genes: WP_000347652.1, EC179550_RS12095